Nitrogen cycle - Enterobacter sp. T2
KEGG pathway enz01310
Organism: Enterobacter sp. T2 (Prokaryotes > Bacteria > Enterobacteria > Enterobacter)
The steps and any description are KEGG's general ones. This genome's genes are matched to them by orthology.
Only part of this genome's gene assignments is listed here.
Class: Pathway map

## Dissimilatory nitrate reduction, nitrate => ammonia (module M00530, complete in this genome)
Step 1: Nitrate => Nitrite. Nitrite + Acceptor + H2O <=> Nitrate + Reduced acceptor (R00798, EC 1.7.99.-). Catalysed by nitrate reductase / nitrite oxidoreductase, alpha subunit: G0034_11620, G0034_12830; nitrate reductase / nitrite oxidoreductase, beta subunit: narH (G0034_11625), narH (G0034_12825); assimilatory nitrate reductase catalytic subunit: G0034_12855; nitrate reductase gamma subunit: narI (G0034_11635), narI (G0034_12815). Alternatively: Nitrate + Hydroquinone <=> Nitrite + Quinone + H2O (R09497, EC 1.7.5.1). Catalysed by nitrate reductase / nitrite oxidoreductase, alpha subunit: G0034_11620, G0034_12830; nitrate reductase / nitrite oxidoreductase, beta subunit: narH; nitrate reductase gamma subunit: narI.
Step 2: Nitrite => Ammonia. Ammonia + 3 NAD+ + 2 H2O <=> Nitrite + 3 NADH + 3 H+ (R00787, EC 1.7.1.15, 1.7.1.4). Catalysed by nitrite reductase [NAD(P)H]: nirD (G0034_12860); nitrite reductase (NADH) large subunit: G0034_21245; nitrite reductase (NADH) small subunit: nirD (G0034_21250).

## Modules complete in this genome
  Assimilatory nitrate reduction, nitrate => ammonia (M00531)
  Dissimilatory nitrate reduction, nitrate => ammonia (M00530)
